KBase model GCF_000092405.1: Oxidative Phosphorylation
Organism: Syntrophothermus lipocalidus DSM 12680
4 reactions and 6 genes.
The model file names no subsystems; reactions are grouped by the subsystem or pathway that their identifiers have in BiGG, VMH, KEGG or MetaCyc, so a group may be only a fragment of its pathway.

reaction | equation | compartment | EC | gene rule | PMID
rxn10118_c0: hydrogenase (ubiquinone-8: 2 protons) | 2 H+ [cytosol] + H2 [cytosol] + Ubiquinone-8 [cytosol] => 2 H+ [extracellular space] + Ubiquinol-8 [cytosol] | several | 1.18.99.1 | SLIP_RS01870 | -
rxn10114_c0: formate dehydrogenase (quinone-8: 2 protons) | Formate [cytosol] + 3 H+ [cytosol] + Ubiquinone-8 [cytosol] => CO2 [cytosol] + 2 H+ [extracellular space] + Ubiquinol-8 [cytosol] | several | 1.2.2.1 | SLIP_RS07590 and SLIP_RS07105 and SLIP_RS07100 and SLIP_RS07110 and SLIP_RS07095 | -
rxn10119_c0: Hydrogenase (menaquinone8: 2 protons) | 2 H+ [cytosol] + H2 [cytosol] + Menaquinone 8 [cytosol] => 2 H+ [extracellular space] + Menaquinol 8 [cytosol] | several | 1.18.99.1 | SLIP_RS01870 | -
rxn10117_c0: Hydrogenase (Demethylmenaquinone-8: 2 protons) | 2 H+ [cytosol] + H2 [cytosol] + 2-Demethylmenaquinone 8 [cytosol] <=> 2 H+ [extracellular space] + 2-Demethylmenaquinol 8 [cytosol] | several | 1.18.99.1 | SLIP_RS01870 | -